Arginine and proline metabolism in an organism or community that the file does not name
Subsystem of damyloliticus (SophiaSantos/DesignOptimizationMicrobialCommunities), a genome-scale metabolic model of an organism or community that the file does not name. It holds 8 reactions.
The model file names no subsystems; reactions are grouped by the subsystem or pathway that their identifiers have in BiGG, VMH, KEGG or MetaCyc, so a group may be only a fragment of its pathway.

- L-Arginine <=> Agmatine + CO2 in the cytoplasmic. L-Arginine <=> Agmatine + CO2, no gene assigned.
- Agmatine + H2O => Putrescine + Urea in the cytoplasmic. H2O + Agmatine => Urea + Putrescine, no gene assigned.
- L-Arginine + H2O <=> L-Ornithine + Urea in the cytoplasmic. H2O + L-Arginine <=> L-Ornithine + Urea, no gene assigned.
- L-Ornithine <=> Ammonia + L-Proline in the cytoplasmic. L-Ornithine <=> L-Proline + Ammonia, no gene assigned.
- NADPH + (S)-1-Pyrroline-5-carboxylate + H+ <=> NADP+ + L-Proline in the cytoplasmic. NADPH + (S)-1-Pyrroline-5-carboxylate + H+ <=> NADP+ + L-Proline, no gene assigned.
- L-Ornithine + Carbamoyl phosphate => L-Citrulline + Orthophosphate in the cytoplasmic. Carbamoyl phosphate + L-Ornithine => Orthophosphate + L-Citrulline, no gene assigned.
- NADH + L-Glutamate + H+ <=> L-Glutamate 5-semialdehyde + NAD+ + H2O in the cytoplasmic. NADH + L-Glutamate + H+ <=> H2O + NAD+ + L-Glutamate 5-semialdehyde, no gene assigned.
- L-Glutamate 5-semialdehyde => (S)-1-Pyrroline-5-carboxylate + H2O in the cytoplasmic. L-Glutamate 5-semialdehyde => (S)-1-Pyrroline-5-carboxylate + H2O, no gene assigned.